Lysine biosynthesis in Borreliella burgdorferi B31
Subsystem of Borrelia_burgdorferi_B31_SEED_model (yw595/SEED), a genome-scale metabolic model of Borreliella burgdorferi B31. It holds 3 reactions and 2 genes.
The model file names no subsystems; reactions are grouped by the subsystem or pathway that their identifiers have in BiGG, VMH, KEGG or MetaCyc, so a group may be only a fragment of its pathway.

1. UDP-N-acetylmuramoyl-L-alanyl-D-glutamyl-meso-2,6-, EC 6.3.2.15
   ATP + Ala-Ala + UDP-N-acetylmuramoyl-L-alanyl-D-gamma-glutamyl-meso-2-6-diaminopimelate -> ADP + Phosphate + H+ + UDP-N-acetylmuramoyl-L-alanyl-D-glutamyl-6-carboxy-L-lysyl-D-alanyl- D-alanine  (cytosol)
   Genes: peg.688

2. rxn03012, EC 3.5.99.-
   L-2-Amino-6-oxopimelate -> H2O + H+ + tetrahydrodipicolinate  (cytosol)
   Genes: none (spontaneous)

3. meso-2,6-Diaminoheptanedioate carboxy-lyase, EC 4.1.1.20
   H+ + meso-2,6-Diaminopimelate -> CO2 + L-Lysine  (cytosol)
   Genes: GAPFILLING

Genes: peg.688, GAPFILLING